Phenylpropanoid biosynthesis in Hyphomonas neptunium (strain ATCC 15444)
Subsystem of Path2Models BMID000000141959, a genome-scale metabolic model of Hyphomonas neptunium (strain ATCC 15444). It holds 6 reactions and 7 genes.
The model assigns no subsystems; reactions are grouped by the KEGG pathway of their KEGG reaction, so a group may be only a fragment of its pathway. Arrows are two-way because the pipeline did not curate directions.

1. Donor:hydrogen-peroxide oxidoreductase (MNXR15520_i), EC 1.11.1.21, 1.11.1.7
   4-hydroxycinnamyl alcohol ⇌ p-hydroxyphenyl lignin  (intracellular)
   Genes: HNE_2115

2. Donor:hydrogen-peroxide oxidoreductase (MNXR15083_i), EC 1.11.1.21, 1.11.1.7
   coniferol ⇌ guaiacyl lignin  (intracellular)
   Genes: HNE_2115

3. Donor:hydrogen-peroxide oxidoreductase (MNXR35951_i), EC 1.11.1.21, 1.11.1.7
   sinapyl alcohol ⇌ syringal lignin  (intracellular)
   Genes: HNE_2115

4. beta-D-Glucosyl-2-coumarinate glucohydrolase (MNXR942_i), EC 3.2.1.21
   H2O + cis-beta-D-glucosyl-2-hydroxycinnamate ⇌ cis-2-coumarate + D-glucopyranose  (intracellular)
   Genes: HNE_2446

5. Coniferyl aldehyde:NADP oxidoreductase (MNXR6970_i), EC 1.2.1.68
   H2O + NADP(+) + coniferyl aldehyde ⇌ 2 H(+) + ferulate + NADPH  (intracellular)
   Genes: MetaCyc_GI69_2804_MONOMER

6. Ferulate:CoA ligase (AMP-forming) (MNXR2251_i), EC 6.2.1.12, 6.2.1.34
   diphosphate(3-) + AMP + feruloyl-CoA ⇌ CoA + ATP + ferulate  (intracellular)
   Genes: MetaCyc_GI69_864_MONOMER or MetaCyc_GI69_1835_MONOMER or MetaCyc_GI69_2445_MONOMER or MetaCyc_GI69_3428_MONOMER

Genes: HNE_2115, HNE_2446, MetaCyc_GI69_2804_MONOMER, MetaCyc_GI69_864_MONOMER, MetaCyc_GI69_1835_MONOMER, MetaCyc_GI69_2445_MONOMER, MetaCyc_GI69_3428_MONOMER